# Thiamine metabolism - Pseudomonas chlororaphis PCL1606
KEGG pathway pcz00730
Organism: Pseudomonas chlororaphis PCL1606 (Prokaryotes > Bacteria > other Gammaproteobacteria > Pseudomonas)
The steps and any description are KEGG's general ones. This genome's genes are matched to them by orthology.
Only part of this genome's gene assignments is listed here.
Class: Metabolism > Metabolism of cofactors and vitamins

## Thiamine biosynthesis, prokaryotes, AIR (+ DXP/glycine) => TMP/TPP (module M00895, partly present)
1) Sulfur-carrier protein => Adenylyl-[sulfur-carrier protein]. Reaction R07459.
2) Adenylyl-[sulfur-carrier protein] => Thiocarboxy-[sulfur-carrier protein]. [Enzyme]-S-sulfanylcysteine + Adenylyl-[sulfur-carrier protein] + Reduced acceptor <=> AMP + Thiocarboxy-[sulfur-carrier protein] + [Enzyme]-cysteine + Acceptor (R07461, EC 2.8.1.4). Catalysed by tRNA uracil 4-sulfurtransferase: PCL1606_56980.
3) New starting compound: Glycine => Iminoglycine. Glycine + Oxygen <=> Iminoglycine + Hydrogen peroxide (R07463, EC 1.4.3.19). Catalysed by glycine oxidase: PCL1606_09500.
4) 1-Deoxy-D-xylulose 5-phosphate + Iminoglycine + Thiocarboxy-[sulfur-carrier protein] => 2-[(2R,5Z)-2-Carboxy-4-methylthiazol-5(2H)-ylidene]ethyl phosphate. 1-Deoxy-D-xylulose 5-phosphate + Iminoglycine + Thiocarboxy-[sulfur-carrier protein] <=> 2-[(2R,5Z)-2-Carboxy-4-methylthiazol-5(2H)-ylidene]ethyl phosphate + Sulfur-carrier protein + 2 H2O (R10247, EC 2.8.1.10). Catalysed by thiazole synthase: PCL1606_03610.
5) 2-[(2R,5Z)-2-Carboxy-4-methylthiazol-5(2H)-ylidene]ethyl phosphate => 2-(2-Carboxy-4-methylthiazol-5-yl)ethyl phosphate. Reaction R09977.
6) New starting compound: Aminoimidazole ribotide => 4-Amino-2-methyl-5-(phosphooxymethyl)pyrimidine. Aminoimidazole ribotide + S-Adenosyl-L-methionine <=> 4-Amino-2-methyl-5-(phosphooxymethyl)pyrimidine + 5'-Deoxyadenosine + L-Methionine + Formate + CO (R03472, EC 4.1.99.17). Catalysed by phosphomethylpyrimidine synthase: PCL1606_55530.
7) 4-Amino-2-methyl-5-(phosphooxymethyl)pyrimidine => 4-Amino-5-hydroxymethyl-2-methylpyrimidine diphosphate. ATP + 4-Amino-2-methyl-5-(phosphooxymethyl)pyrimidine <=> ADP + 4-Amino-5-hydroxymethyl-2-methylpyrimidine diphosphate (R04509, EC 2.7.4.7). Catalysed by hydroxymethylpyrimidine/phosphomethylpyrimidine kinase: PCL1606_08390.
8) 4-Amino-5-hydroxymethyl-2-methylpyrimidine diphosphate + 2-(2-Carboxy-4-methylthiazol-5-yl)ethyl phosphate => Thiamin monophosphate. 4-Amino-5-hydroxymethyl-2-methylpyrimidine diphosphate + 2-(2-Carboxy-4-methylthiazol-5-yl)ethyl phosphate <=> Thiamin monophosphate + Diphosphate + CO2 (R10712, EC 2.5.1.3). Catalysed by thiamine-phosphate pyrophosphorylase: PCL1606_08380.
9) Thiamin monophosphate => Thiamin diphosphate. ATP + Thiamin monophosphate <=> ADP + Thiamin diphosphate (R00617, EC 2.7.4.16). Catalysed by thiamine-monophosphate kinase: PCL1606_07440.

## Thiamine salvage pathway, HMP/HET => TMP (module M00899, partly present)
1) 5-(2-Hydroxyethyl)-4-methylthiazole => 4-Methyl-5-(2-phosphooxyethyl)thiazole. Reaction R04448.
2) New starting compound: 4-Amino-5-hydroxymethyl-2-methylpyrimidine => 4-Amino-2-methyl-5-(phosphooxymethyl)pyrimidine. ATP + 4-Amino-5-hydroxymethyl-2-methylpyrimidine <=> ADP + 4-Amino-2-methyl-5-(phosphooxymethyl)pyrimidine (R03471, EC 2.7.1.49). Catalysed by hydroxymethylpyrimidine/phosphomethylpyrimidine kinase: PCL1606_08390.
3) 4-Amino-2-methyl-5-(phosphooxymethyl)pyrimidine => 4-Amino-5-hydroxymethyl-2-methylpyrimidine diphosphate. Reaction R04509 (PCL1606_08390), as in step 7 of module M00895.
4) 4-Amino-5-hydroxymethyl-2-methylpyrimidine diphosphate + 4-Methyl-5-(2-phosphooxyethyl)thiazole => Thiamin monophosphate. 4-Amino-5-hydroxymethyl-2-methylpyrimidine diphosphate + 4-Methyl-5-(2-phosphooxyethyl)thiazole <=> Diphosphate + Thiamin monophosphate (R03223, EC 2.5.1.3). Catalysed by thiamine-phosphate pyrophosphorylase: PCL1606_08380.

## Further reactions
Thiamin monophosphate => Thiamine. Thiamin monophosphate + H2O <=> Thiamine + Orthophosphate (R02135, EC 3.1.3.100). Catalysed by ribosome biogenesis GTPase / thiamine phosphate phosphatase: PCL1606_55330.
Thiamin diphosphate => Thiamin monophosphate. Thiamin diphosphate + H2O <=> Thiamin monophosphate + Orthophosphate (R00615, EC 3.6.1.-). Catalysed by ribosome biogenesis GTPase / thiamine phosphate phosphatase: PCL1606_55330.
Thiamin diphosphate => Thiamin triphosphate. Thiamin diphosphate + ADP <=> Thiamin triphosphate + AMP (R11319, EC 2.7.4.3). Catalysed by adenylate kinase: PCL1606_49550.
D-Glyceraldehyde 3-phosphate + Pyruvate => 1-Deoxy-D-xylulose 5-phosphate. Pyruvate + D-Glyceraldehyde 3-phosphate <=> 1-Deoxy-D-xylulose 5-phosphate + CO2 (R05636, EC 2.2.1.7). Catalysed by 1-deoxy-D-xylulose-5-phosphate synthase: PCL1606_07510.
[Enzyme]-cysteine + L-Cysteine => [Enzyme]-S-sulfanylcysteine. [Enzyme]-cysteine + L-Cysteine <=> [Enzyme]-S-sulfanylcysteine + L-Alanine (R07460, EC 2.8.1.7). Catalysed by cysteine desulfurase: PCL1606_12960, PCL1606_20100.
